KBase model GCF_000376585.1, a genome-scale metabolic model of Wolbachia endosymbiont of Drosophila simulans wNo: subsystems with one or two reactions
The model file names no subsystems; reactions are grouped by the subsystem or pathway that their identifiers have in BiGG, VMH, KEGG or MetaCyc, so a group may be only a fragment of its pathway.

Oxidative Phosphorylation
1. succinate dehyrdogenase
   FADH2 + Ubiquinone-8 -> FAD + H+ + Ubiquinol-8  (cytosol)
   Genes: (WNO_RS01495 and WNO_RS01205) or WNO_RS03280
2. cytochrome oxidase bd (menaquinol-8: 2 protons)
   0.5 O2 [cytosol] + 2 H+ [cytosol] + Menaquinol 8 [cytosol] -> H2O [cytosol] + 2 H+ [extracellular space] + Menaquinone 8 [cytosol]
   Genes: WNO_RS02070 or WNO_RS03005 or WNO_RS03280

(aminomethyl)phosphonate degradation
1. diphosphate phosphohydrolase, EC 3.6.1.1
   H2O + PPi -> 2 Phosphate + H+  (cytosol)
   Genes: WNO_RS02400

Transport, Vacuolar
1. H2Ot5
   H2O [cytosol] -> H2O [extracellular space]
2. GLUt2
   L-Glutamate [extracellular space] + H+ [extracellular space] <-> L-Glutamate [cytosol] + H+ [cytosol]
   Genes: WNO_RS00735

Inositol phosphate metabolism
1. 1D-myo-Inositol 1-phosphate phosphohydrolase, EC 3.1.3.25
   H2O + Inositol 1-phosphate -> Phosphate + L-Inositol  (cytosol)
   Genes: WNO_RS02295
2. 1D-myo-Inositol 4-phosphate phosphohydrolase, EC 3.1.3.25
   H2O + Inositol 4-phosphate -> Phosphate + L-Inositol  (cytosol)
   Genes: WNO_RS02295

Purine and Pyrimidine Biosynthesis
1. dihydroorotic acid (menaquinone-8), EC 1.3.3.1
   S-Dihydroorotate + Menaquinone 8 -> Orotate + Menaquinol 8  (cytosol)
   Genes: WNO_RS03355

superpathway of phospholipid biosynthesis I (bacteria)
1. acyl-CoA:sn-glycerol-3-phosphate 1-O-acyltransferase, EC 2.3.1.15
   Glycerol-3-phosphate + strcoa -> CoA + 1-octadecanoyl-sn-glycerol 3-phosphate  (cytosol)
   Genes: WNO_RS04040 and WNO_RS03910

superoxide radicals degradation
1. Superoxide:superoxide oxidoreductase, EC 1.15.1.1
   2 H+ + 2 O2- -> O2 + H2O2  (cytosol)
   Genes: WNO_RS01550

Lysine degradation
1. 6-Amino-2-oxohexanoate cyclation
   2-Oxo-6-aminocaproate -> H2O + H+ + delta1-Piperideine-2-carboxylate  (cytosol)

Citric Acid Cycle
1. fumarate reductase, EC 1.3.99.1
   Fumarate + Menaquinol 8 <-> Succinate + Menaquinone 8  (cytosol)
   Genes: WNO_RS01205 or WNO_RS03280 or (WNO_RS01495 and WNO_RS01205)
2. fumarate reductase, EC 1.3.99.1
   Fumarate + 2-Demethylmenaquinol 8 <-> Succinate + 2-Demethylmenaquinone 8  (cytosol)
   Genes: WNO_RS01205 or WNO_RS03280 or (WNO_RS01495 and WNO_RS01205)

Oxidoreduction of electron transfer metabolites
1. NADH dehydrogenase (ubiquinone-8 & 3.5 protons), EC 1.6.5.3
   NADH [cytosol] + 4.5 H+ [cytosol] + Ubiquinone-8 [cytosol] <-> NAD [cytosol] + 3.5 H+ [extracellular space] + Ubiquinol-8 [cytosol]
   Genes: WNO_RS03615 and WNO_RS03650 and WNO_RS01725 and WNO_RS03610 and WNO_RS03865 and WNO_RS03665 and WNO_RS03410 and WNO_RS03870 and WNO_RS01530 and WNO_RS03415 and WNO_RS03600 and WNO_RS03595 and WNO_RS03860 and WNO_RS03605 and WNO_RS04915

rubber biosynthesis
1. Farnesyl diphosphate:Isopentenyl diphosphate farnesyl cistransferase, EC 2.5.1.-
   Isopentenyldiphosphate + Farnesyldiphosphate -> PPi + H+ + trans,trans,cis-Geranylgeranyl diphosphate  (cytosol)
   Genes: WNO_RS00495

Fructose and mannose metabolism
1. GDP:D-mannose-1-phosphate guanylyltransferase, EC 2.7.7.22
   GDP + D-Mannose1-phosphate <-> Phosphate + GDP-mannose  (cytosol)
   Genes: WNO_RS03290

ATP biosynthesis
1. F(1)-ATPase, EC 3.6.3.14, 7.1.2.2
   ADP [cytosol] + Phosphate [cytosol] + 4 H+ [extracellular space] <-> H2O [cytosol] + ATP [cytosol] + 3 H+ [cytosol]
   Genes: WNO_RS04415 and WNO_RS03310 and WNO_RS04420 and WNO_RS04240 and WNO_RS04235

aerobic respiration I (cytochrome c)
1. fumarate reductase complex (i.e. FRD, involved in anaerobic respiration, repressed in aerobic respiration), EC 1.3.5.1, 1.3.99.1
   Succinate + Ubiquinone-8 <-> Fumarate + Ubiquinol-8  (cytosol)
   Genes: WNO_RS01205 or WNO_RS03280 or (WNO_RS01495 and WNO_RS01205)

Carbon fixation pathways in prokaryotes
1. Succinate:(acceptor) oxidoreductase, EC 1.3.99.1
   Fumarate + FADH2 -> FAD + Succinate + H+  (cytosol)
   Genes: WNO_RS03280 or (WNO_RS01495 and WNO_RS01205)

superpathway of cytosolic glycolysis (plants), pyruvate dehydrogenase and TCA cycle
1. 2-Oxoglutarate dehydrogenase complex, EC 1.2.1.M9, 1.2.4.2, 1.8.1.4
   NAD + CoA + 2-Oxoglutarate <-> NADH + CO2 + Succinyl-CoA  (cytosol)
   Genes: WNO_RS00975 or WNO_RS00170 or WNO_RS00485

Channel-type facilitator
1. potassium transport out via proton antiport, EC 2.A.37.-.-
   H+ [extracellular space] + K+ [cytosol] <-> H+ [cytosol] + K+ [extracellular space]
   Genes: WNO_RS04675

Nucleotide Metabolism
1. adenylate kinase (Inorganic triphosphate)
   AMP + Triphosphate <-> ADP + PPi  (cytosol)
   Genes: WNO_RS04385

superpathway of histidine, purine, and pyrimidine biosynthesis
1. (S)-dihydroorotate:quinone oxidoreductase, EC 1.3.3.1, 1.3.5.2
   S-Dihydroorotate + Ubiquinone-8 -> Orotate + Ubiquinol-8  (cytosol)
   Genes: WNO_RS03355

Phenylalanine metabolism
1. L-Phenylalanine:2-oxoglutarate aminotransferase, EC 2.6.1.1, 2.6.1.5, 2.6.1.57
   L-Glutamate + Phenylpyruvate -> 2-Oxoglutarate + L-Phenylalanine  (cytosol)
2. acetaldehyde:NAD+ oxidoreductase (CoA-acetylating), EC 1.2.1.10
   NADH + Acetyl-CoA + H+ -> NAD + CoA + Acetaldehyde  (cytosol)

superpathway of chorismate metabolism
1. GTP 7,8-8,9-dihydrolase, EC 3.5.4.16
   H2O + GTP -> Formate + H+ + 7,8-Dihydroneopterin 3'-triphosphate  (cytosol)
2. 1,4-dihydroxy-2-naphthoate octaprenyltransferase, EC 2.5.1.74
   1-4-Dihydroxy-2-naphthoate + Farnesylfarnesylgeraniol -> CO2 + PPi + 2-Demethylmenaquinol 8  (cytosol)

Aminobenzoate degradation
1. Anthranilate,NADPH:oxygen oxidoreductase (1,2-hydroxylating, deaminating, decarboxylating), EC 1.14.12.1
   NADP + CO2 + NH3 + Catechol -> NADPH + O2 + 3 H+ + Anthranilate  (cytosol)
2. (S)-2-Hydroxy-2-(4-hydroxyphenyl)acetate:oxygen 1-oxidoreductase, EC 1.1.3.19
   CO2 + H2O2 + p-Hydroxybenzaldehyde -> O2 + H+ + (S)-4-Hydroxymandelate  (cytosol)

Synthesis and degradation of ketone bodies
1. acetyl-CoA:acetoacetyl-CoA C-acetyltransferase (thioester-hydrolysing, carboxymethyl-forming), EC 2.3.3.10, 4.1.3.5
   H2O + Acetyl-CoA + Acetoacetyl-CoA -> CoA + H+ + HMG-CoA  (cytosol)

1,3-propanediol biosynthesis (engineered)
1. D-glucose transport in via proton symport
   D-Glucose [extracellular space] + H+ [extracellular space] -> D-Glucose [cytosol] + H+ [cytosol]

Valine, leucine, and isoleucine metabolism
1. acyl-CoA dehydrogenase (isovaleryl-CoA), EC 1.3.99.10
   NADH + H+ + Dimethylacryloyl-CoA -> NAD + Isovaleryl-CoA  (cytosol)
2. 3-isopropylmalate dehydrogenase
   NAD + 2-Isopropylmalate -> NADH + CO2 + 4MOP  (cytosol)

Teichoic acid biosynthesis
1. trans-hexaprenyltranstransferase, EC 2.5.1.-, 2.5.1.30
   Isopentenyldiphosphate + all-trans-Hexaprenyl diphosphate -> PPi + H+ + all-trans-Heptaprenyl diphosphate  (cytosol)

Naphthalene degradation
1. salicylate,NADPH:oxygen oxidoreductase (5-hydroxylating), EC 1.14.13.-
   H2O + NADP + Gentisate -> NADPH + O2 + H+ + SALC  (cytosol)

Transport, extracellular
1. calcium transport in/out via proton antiporter, EC 2.A.19.-.-
   Ca2+ [extracellular space] + H+ [cytosol] -> Ca2+ [cytosol] + H+ [extracellular space]

L-glutamate degradation V (via hydroxyglutarate)
1. rxn11732, EC 1.1.1.95
   NADH + 2-Oxoglutarate + H+ -> NAD + 2-Hydroxyglutarate  (cytosol)

trehalose biosynthesis I
1. UDPglucose:D-glucose-6-phosphate 1-alpha-D-glucosyltransferase, EC 2.4.1.15
   UDP + Trehalose 6-phosphate -> UDP-glucose + D-glucose-6-phosphate  (cytosol)

Fatty Acid Metabolism
1. stearoyl-CoA desaturase (n-C18:0CoA -> n-C18:1CoA)
   2 H2O + NADP + Octadecenoyl-CoA -> NADPH + O2 + 2 H+ + strcoa  (cytosol)

Valine, leucine and isoleucine biosynthesis
1. (R)-2,3-Dihydroxy-3-methylpentanoate hydro-lyase, EC 4.2.1.9
   2,3-Dihydroxy-3-methylvalerate -> H2O + 3MOP  (cytosol)
2. acetyl-CoA:3-methyl-2-oxobutanoate C-acetyltransferase (thioester-hydrolysing, carboxymethyl-forming), EC 2.3.3.13, 4.1.3.12
   H2O + Acetyl-CoA + 3-Methyl-2-oxobutanoate -> CoA + H+ + 2-Isopropylmalate  (cytosol)

Benzoate degradation
1. 3,4-dihydroxybenzoate carboxy-lyase (catechol-forming), EC 4.1.1.63
   H+ + Protocatechuate -> CO2 + Catechol  (cytosol)
2. 4-hydroxybenzoate,NADPH:oxygen oxidoreductase (3-hydroxylating), EC 1.14.13.2, 1.14.13.33
   H2O + NADP + Protocatechuate -> NADPH + O2 + H+ + 4-Hydroxybenzoate  (cytosol)

L-lysine biosynthesis I
1. L-Aspartate-4-semialdehyde hydro-lyase (adding pyruvate and cyclizing), EC 4.2.1.52
   Pyruvate + L-Aspartate4-semialdehyde -> 2 H2O + H+ + Dihydrodipicolinate  (cytosol)

superpathway of (Kdo)2-lipid A biosynthesis
1. D-arabinose-5-phosphate aldose-ketose-isomerase, EC 5.3.1.13
   D-Ribulose5-phosphate -> D-Arabinose5-phosphate  (cytosol)

Starch and sucrose metabolism
1. alpha,alpha-Trehalose-6-phosphate phosphoglucohydrolase, EC 3.2.1.122, 3.2.1.93
   D-Glucose + D-glucose-6-phosphate -> H2O + Trehalose 6-phosphate  (cytosol)

Caffeine metabolism
1. rxn07760, EC 1.13.12.-
   H2O + NADP + Formaldehyde + XAN -> NADPH + O2 + H+ + 1-Methylxanthine  (cytosol)
2. rxn07766, EC 1.13.12.-
   H2O + NADP + Formaldehyde + 1-Methylxanthine -> NADPH + O2 + H+ + Theophylline  (cytosol)

Lipid A-core biosynthesis (E. coli K-12)
1. heptosyltransferase I (LPS core synthesis), EC 2.4.-.-
   3 H+ + kdo2-lipid a + ADP-L-glycero-D-manno-heptose -> ADP + heptosyl-kdo2-lipidA  (cytosol)
2. heptosyltransferase II (LPS core synthesis), EC 2.-.-.-
   ADP-L-glycero-D-manno-heptose + heptosyl-kdo2-lipidA -> ADP + heptosyl-heptosyl-kdo2-lipidA  (cytosol)

Biosynthesis of vancomycin group antibiotics
1. 4-hydroxyphenylpyruvate:oxygen oxidoreductase (decarboxylating), EC 1.13.11.46
   CO2 + (S)-4-Hydroxymandelate -> O2 + p-hydroxyphenylpyruvate  (cytosol)

L-proline biosynthesis II (from arginine)
1. L-Citrulline N5-carbamoyldihydrolase, EC 3.5.1.20
   CO2 + NH3 + Ornithine -> H2O + 2 H+ + Citrulline  (cytosol)

Glycerolipid metabolism
1. ATP:glycerol 3-phosphotransferase, EC 2.7.1.30
   ATP + Glycerol -> ADP + H+ + Glycerol-3-phosphate  (cytosol)

beta-Alanine metabolism
1. L-aspartate 1-carboxy-lyase (beta-alanine-forming), EC 4.1.1.11, 4.1.1.15
   L-Aspartate + H+ -> CO2 + beta-Alanine  (cytosol)
2. (R)-Pantoate:beta-alanine ligase (AMP-forming), EC 6.3.2.1
   ATP + beta-Alanine + Pantoate -> PPi + AMP + 2 H+ + PAN  (cytosol)

Biosynthesis of siderophore group nonribosomal peptides
1. isochorismate pyruvate-lyase (salicylate-forming), EC 4.2.99.21
   Pyruvate + SALC -> Isochorismate  (cytosol)

superpathway of branched chain amino acid biosynthesis
1. ketol-acid reductoisomerase (2-Acetolactate), EC 1.1.1.86
   NADPH + H+ + 2-Aceto-2-hydroxybutanoate -> NADP + 2,3-Dihydroxy-3-methylvalerate  (cytosol)

D-Alanine metabolism
1. D-AlanineD-Alanine ligase (ADP-forming), EC 6.3.2.4
   ATP + 2 D-Alanine -> ADP + Phosphate + H+ + Ala-Ala  (cytosol)

Glyoxylate and dicarboxylate metabolism
1. hydroxypyruvate carboxy-lyase (glycolaldehyde-forming), EC 4.1.1.40
   CO2 + Glycolaldehyde -> H+ + Hydroxypyruvate  (cytosol)

C5-Branched dibasic acid metabolism
1. propanoyl-CoA:glyoxylate C-propanoyltransferase (thioester-hydrolysing, 2-carboxyethyl-forming), EC 2.3.3.11
   CoA + H+ + 2-Hydroxyglutarate -> H2O + Glyoxalate + Propionyl-CoA  (cytosol)

Threonine and Lysine Metabolism
1. diaminopimelate dehydrogenase
   NADPH + NH3 + 2 H+ + tetrahydrodipicolinate -> NADP + meso-2,6-Diaminopimelate  (cytosol)

Nitrogen metabolism
1. carbonate hydro-lyase (carbon-dioxide-forming), EC 4.2.1.1
   H2O + CO2 -> H+ + H2CO3  (cytosol)